Path2Models BMID000000140506: Synthesis and degradation of ketone bodies
Organism: Nakamurella multipartita (strain ATCC 700099 / DSM 44233 / JCM 9543 / Y-104)
3 reactions and 7 genes.
The model assigns no subsystems; reactions are grouped by the KEGG pathway of their KEGG reaction, so a group may be only a fragment of its pathway. Arrows are two-way because the pipeline did not curate directions.

1. Acetyl-CoA:acetyl-CoA C-acetyltransferase, EC 2.3.1.16, 2.3.1.9
   CoA + acetoacetyl-CoA(4-) ⇌ 2 acetyl-CoA(4-)  (intracellular)
   Genes: Namu_2198 or Namu_4654
   KEGG R00238

2. (S)-3-hydroxy-3-methylglutaryl-CoA acetoacetate-lyase (acetyl-CoA-forming), EC 4.1.3.4
   acetoacetate + acetyl-CoA(4-) ⇌ (3S)-3-hydroxy-3-methylglutaryl-CoA(5-)  (intracellular)
   Genes: Namu_0348 or Namu_4266 or MetaCyc_GHQL_352_MONOMER
   KEGG R01360

3. (R)-3-Hydroxybutanoate:NAD+ oxidoreductase, EC 1.1.1.30
   (R)-3-hydroxybutanoate + NAD(+) ⇌ H(+) + NADH(2-) + acetoacetate  (intracellular)
   Genes: Namu_3917 or MetaCyc_GHQL_3944_MONOMER
   KEGG R01361

Genes: Namu_2198, Namu_4654, Namu_0348, Namu_4266, MetaCyc_GHQL_352_MONOMER, Namu_3917, MetaCyc_GHQL_3944_MONOMER